# Metabolic pathways - Jeotgalibacillus malaysiensis (part 4 of 7)
KEGG pathway jeo01100
Organism: Jeotgalibacillus malaysiensis (Prokaryotes > Bacteria > Bacilli > Jeotgalibacillus)
Projected from a reference pathway through KEGG orthologs, so not all of it need apply to this organism.

Cobalamin biosynthesis, cobyrinate a,c-diamide => cobalamin (module M00122, partly present)
3. Adenosyl cobyrinate hexaamide <=> Adenosyl cobinamide. ATP + Adenosyl cobyrinate hexaamide + (R)-1-Aminopropan-2-ol <=> ADP + Orthophosphate + Adenosyl cobinamide (R07302, EC 6.3.1.10). Catalysed by adenosylcobinamide-phosphate synthase: JMA_30710.
4. Adenosyl cobinamide <=> Adenosyl cobinamide phosphate. Adenosyl cobinamide + ATP <=> Adenosyl cobinamide phosphate + ADP (R05221, EC 2.7.1.156). Catalysed by adenosylcobinamide kinase / adenosylcobinamide-phosphate guanylyltransferase: JMA_30660, JMA_30690. Alternatively: Adenosyl cobinamide + GTP <=> Adenosyl cobinamide phosphate + GDP (R06558, EC 2.7.1.156). Catalysed by adenosylcobinamide kinase / adenosylcobinamide-phosphate guanylyltransferase: JMA_30660, JMA_30690.
  Alternative to steps 3-4: Adenosyl cobyrinate hexaamide <=> Adenosyl cobinamide phosphate. Adenosyl cobyrinate hexaamide + D-1-Aminopropan-2-ol O-phosphate + ATP <=> Adenosyl cobinamide phosphate + ADP + Orthophosphate (R06529, EC 6.3.1.10). Catalysed by adenosylcobinamide-phosphate synthase: JMA_30710.
5. Adenosyl cobinamide phosphate <=> Adenosine-GDP-cobinamide. Adenosyl cobinamide phosphate + GTP <=> Adenosine-GDP-cobinamide + Diphosphate (R05222, EC 2.7.7.62). Catalysed by adenosylcobinamide kinase / adenosylcobinamide-phosphate guanylyltransferase: JMA_30660, JMA_30690.
6. New starting compound: Dimethylbenzimidazole <=> N1-(5-Phospho-alpha-D-ribosyl)-5,6-dimethylbenzimidazole. Reaction R04148. No gene is listed for this step.
7. N1-(5-Phospho-alpha-D-ribosyl)-5,6-dimethylbenzimidazole <=> alpha-Ribazole. N1-(5-Phospho-alpha-D-ribosyl)-5,6-dimethylbenzimidazole + H2O <=> alpha-Ribazole + Orthophosphate (R04594, EC 3.1.3.73). Catalysed by alpha-ribazole phosphatase: JMA_30670.
8. Adenosine-GDP-cobinamide + alpha-Ribazole <=> Cobamide coenzyme. Cobamide coenzyme + GMP <=> Adenosine-GDP-cobinamide + alpha-Ribazole (R05223, EC 2.7.8.26). Catalysed by adenosylcobinamide-GDP ribazoletransferase: JMA_30680.

Pimeloyl-ACP biosynthesis, BioC-BioH pathway, malonyl-ACP => pimeloyl-ACP (module M00572, partly present)
1. Malonyl-[acyl-carrier protein] <=> Malonyl-[acp] methyl ester. Reaction R09543. No gene is listed for this step.
2. Malonyl-[acp] methyl ester <=> 3-Ketoglutaryl-[acp] methyl ester. Malonyl-[acp] methyl ester + Malonyl-[acyl-carrier protein] <=> 3-Ketoglutaryl-[acp] methyl ester + CO2 + Acyl-carrier protein (R10115, EC 2.3.1.179). Catalysed by 3-oxoacyl-[acyl-carrier-protein] synthase II: JMA_14020.
3. 3-Ketoglutaryl-[acp] methyl ester <=> 3-Hydroxyglutaryl-[acp] methyl ester. 3-Ketoglutaryl-[acp] methyl ester + NADPH + H+ <=> 3-Hydroxyglutaryl-[acp] methyl ester + NADP+ (R10116, EC 1.1.1.100). Catalysed by 3-oxoacyl-[acyl-carrier protein] reductase: JMA_02530, JMA_07160, JMA_16480, JMA_17470, JMA_19020, JMA_27970, JMA_33270.
4. 3-Hydroxyglutaryl-[acp] methyl ester <=> Enoylglutaryl-[acp] methyl ester. 3-Hydroxyglutaryl-[acp] methyl ester <=> Enoylglutaryl-[acp] methyl ester + H2O (R10117, EC 4.2.1.59). Catalysed by 3-hydroxyacyl-[acyl-carrier-protein] dehydratase: JMA_29930.
5. Enoylglutaryl-[acp] methyl ester <=> Glutaryl-[acp] methyl ester. Enoylglutaryl-[acp] methyl ester + NADPH + H+ <=> Glutaryl-[acp] methyl ester + NADP+ (R10118, EC 1.3.1.10). Catalysed by enoyl-[acyl-carrier protein] reductase I: JMA_14260.
6. Glutaryl-[acp] methyl ester <=> 3-Ketopimeloyl-[acp] methyl ester. Glutaryl-[acp] methyl ester + Malonyl-[acyl-carrier protein] <=> 3-Ketopimeloyl-[acp] methyl ester + CO2 + Acyl-carrier protein (R10119, EC 2.3.1.179). Catalysed by 3-oxoacyl-[acyl-carrier-protein] synthase II: JMA_14020.
7. 3-Ketopimeloyl-[acp] methyl ester <=> 3-Hydroxypimeloyl-[acp] methyl ester. 3-Ketopimeloyl-[acp] methyl ester + NADPH + H+ <=> 3-Hydroxypimeloyl-[acp] methyl ester + NADP+ (R10120, EC 1.1.1.100). Catalysed by 3-oxoacyl-[acyl-carrier protein] reductase: JMA_02530, JMA_07160, JMA_16480, JMA_17470, JMA_19020, JMA_27970, JMA_33270.
8. 3-Hydroxypimeloyl-[acp] methyl ester <=> Enoylpimeloyl-[acp] methyl ester. 3-Hydroxypimeloyl-[acp] methyl ester <=> Enoylpimeloyl-[acp] methyl ester + H2O (R10121, EC 4.2.1.59). Catalysed by 3-hydroxyacyl-[acyl-carrier-protein] dehydratase: JMA_29930.
9. Enoylpimeloyl-[acp] methyl ester <=> Pimeloyl-[acyl-carrier protein] methyl ester. Enoylpimeloyl-[acp] methyl ester + NADPH + H+ <=> Pimeloyl-[acyl-carrier protein] methyl ester + NADP+ (R10122, EC 1.3.1.10). Catalysed by enoyl-[acyl-carrier protein] reductase I: JMA_14260.
10. Pimeloyl-[acyl-carrier protein] methyl ester <=> Pimeloyl-[acyl-carrier protein]. Reaction R09725. No gene is listed for this step.

Leucine degradation, leucine => acetoacetate + acetyl-CoA (module M00036, partly present)
1. L-Leucine <=> 4-Methyl-2-oxopentanoate. L-Leucine + 2-Oxoglutarate <=> 4-Methyl-2-oxopentanoate + L-Glutamate (R01090, EC 2.6.1.42). Catalysed by branched-chain amino acid aminotransferase: JMA_15360, JMA_34670.
2. 4-Methyl-2-oxopentanoate + Enzyme N6-(lipoyl)lysine => [Dihydrolipoyllysine-residue (2-methylpropanoyl)transferase] S-(3-methylbutanoyl)dihydrolipoyllysine. 4-Methyl-2-oxopentanoate + Thiamin diphosphate <=> 3-Methyl-1-hydroxybutyl-ThPP + CO2 (R07601, EC 1.2.4.4). Catalysed by 2-oxoisovalerate dehydrogenase E1 component subunit alpha: JMA_20780; 2-oxoisovalerate dehydrogenase E1 component subunit beta: JMA_20770. Then: 3-Methyl-1-hydroxybutyl-ThPP + Enzyme N6-(lipoyl)lysine <=> [Dihydrolipoyllysine-residue (2-methylpropanoyl)transferase] S-(3-methylbutanoyl)dihydrolipoyllysine + Thiamin diphosphate (R07602, EC 1.2.4.4). Catalysed by 2-oxoisovalerate dehydrogenase E1 component subunit alpha: JMA_20780; 2-oxoisovalerate dehydrogenase E1 component subunit beta: JMA_20770.
3. [Dihydrolipoyllysine-residue (2-methylpropanoyl)transferase] S-(3-methylbutanoyl)dihydrolipoyllysine <=> 3-Methylbutanoyl-CoA + Enzyme N6-(dihydrolipoyl)lysine. 3-Methylbutanoyl-CoA + Enzyme N6-(dihydrolipoyl)lysine <=> CoA + [Dihydrolipoyllysine-residue (2-methylpropanoyl)transferase] S-(3-methylbutanoyl)dihydrolipoyllysine (R04097, EC 2.3.1.168). Catalysed by 2-oxoisovalerate dehydrogenase E2 component (dihydrolipoyl transacylase): JMA_20760.
4. Enzyme N6-(dihydrolipoyl)lysine <=> Enzyme N6-(lipoyl)lysine. Reaction R07618 (JMA_09050, JMA_15240, JMA_20790), as in step 6 of module M00009.
5. From the product of step 3: 3-Methylbutanoyl-CoA <=> 3-Methylcrotonyl-CoA. 3-Methylbutanoyl-CoA + FAD <=> 3-Methylcrotonyl-CoA + FADH2 (R04095, EC 1.3.8.7). Catalysed by acyl-CoA dehydrogenase: JMA_08890.
6. 3-Methylcrotonyl-CoA <=> 3-Methylglutaconyl-CoA. Reaction R04138. No gene is listed for this step.
7. 3-Methylglutaconyl-CoA <=> (S)-3-Hydroxy-3-methylglutaryl-CoA. Reaction R02085. No gene is listed for this step.
8. (S)-3-Hydroxy-3-methylglutaryl-CoA <=> Acetoacetate. (S)-3-Hydroxy-3-methylglutaryl-CoA <=> Acetyl-CoA + Acetoacetate (R01360, EC 4.1.3.4). Catalysed by hydroxymethylglutaryl-CoA lyase: JMA_20480.

Thiamine biosynthesis, prokaryotes, AIR (+ DXP/glycine) => TMP/TPP (module M00895, partly present)
1. Sulfur-carrier protein <=> Adenylyl-[sulfur-carrier protein]. Sulfur-carrier protein + ATP <=> Adenylyl-[sulfur-carrier protein] + Diphosphate (R07459, EC 2.7.7.73). Catalysed by sulfur carrier protein ThiS adenylyltransferase: JMA_36380.
2. Adenylyl-[sulfur-carrier protein] <=> Thiocarboxy-[sulfur-carrier protein]. [Enzyme]-S-sulfanylcysteine + Adenylyl-[sulfur-carrier protein] + Reduced acceptor <=> AMP + Thiocarboxy-[sulfur-carrier protein] + [Enzyme]-cysteine + Acceptor (R07461, EC 2.8.1.4). Catalysed by tRNA uracil 4-sulfurtransferase: JMA_24600.
3. New starting compound: Glycine <=> Iminoglycine. Glycine + Oxygen <=> Iminoglycine + Hydrogen peroxide (R07463, EC 1.4.3.19). Catalysed by glycine oxidase: JMA_36350.
4. 1-Deoxy-D-xylulose 5-phosphate + Iminoglycine + Thiocarboxy-[sulfur-carrier protein] <=> 2-[(2R,5Z)-2-Carboxy-4-methylthiazol-5(2H)-ylidene]ethyl phosphate. 1-Deoxy-D-xylulose 5-phosphate + Iminoglycine + Thiocarboxy-[sulfur-carrier protein] <=> 2-[(2R,5Z)-2-Carboxy-4-methylthiazol-5(2H)-ylidene]ethyl phosphate + Sulfur-carrier protein + 2 H2O (R10247, EC 2.8.1.10). Catalysed by thiazole synthase: JMA_36370.
5. 2-[(2R,5Z)-2-Carboxy-4-methylthiazol-5(2H)-ylidene]ethyl phosphate <=> 2-(2-Carboxy-4-methylthiazol-5-yl)ethyl phosphate (R09977, EC 5.3.99.10). Catalysed by thiazole tautomerase (transcriptional regulator TenI): JMA_36340.
6. New starting compound: Aminoimidazole ribotide <=> 4-Amino-2-methyl-5-(phosphooxymethyl)pyrimidine. Reaction R03472. No gene is listed for this step.
7. 4-Amino-2-methyl-5-(phosphooxymethyl)pyrimidine <=> 4-Amino-5-hydroxymethyl-2-methylpyrimidine diphosphate. Reaction R04509 (JMA_10730), as in step 3 of module M00899.
8. 4-Amino-5-hydroxymethyl-2-methylpyrimidine diphosphate + 2-(2-Carboxy-4-methylthiazol-5-yl)ethyl phosphate <=> Thiamin monophosphate. 4-Amino-5-hydroxymethyl-2-methylpyrimidine diphosphate + 2-(2-Carboxy-4-methylthiazol-5-yl)ethyl phosphate <=> Thiamin monophosphate + Diphosphate + CO2 (R10712, EC 2.5.1.3). Catalysed by thiamine-phosphate pyrophosphorylase: JMA_10740.
9. Thiamin monophosphate <=> Thiamin diphosphate. Reaction R00617. No gene is listed for this step.

Methylcitrate cycle (module M00982, partly present)
1. Oxaloacetate + Propanoyl-CoA <=> 2-Methylcitrate. 2-Methylcitrate + CoA <=> Propanoyl-CoA + Oxaloacetate + H2O (R00931, EC 2.3.3.5). Catalysed by 2-methylcitrate synthase: JMA_24240.
2. 2-Methylcitrate <=> 2-Methyl-trans-aconitate. Reaction R11263. No gene is listed for this step.
3. 2-Methyl-trans-aconitate <=> (Z)-But-2-ene-1,2,3-tricarboxylate. Reaction R11264. No gene is listed for this step.
4. (Z)-But-2-ene-1,2,3-tricarboxylate <=> (2S,3R)-3-Hydroxybutane-1,2,3-tricarboxylate. (2S,3R)-3-Hydroxybutane-1,2,3-tricarboxylate <=> (Z)-But-2-ene-1,2,3-tricarboxylate + H2O (R04425, EC 4.2.1.99). Catalysed by aconitate hydratase A / 2-methylisocitrate dehydratase: JMA_18040.
5. (2S,3R)-3-Hydroxybutane-1,2,3-tricarboxylate <=> Succinate. (2S,3R)-3-Hydroxybutane-1,2,3-tricarboxylate <=> Pyruvate + Succinate (R00409, EC 4.1.3.30). Catalysed by isocitrate/methylisocitrate lyase: JMA_33590.
6. Succinate <=> Fumarate. Reaction R02164 (JMA_23770, JMA_23760, JMA_23780), as in step 8 of module M00009.
7. Fumarate <=> (S)-Malate. Reaction R01082 (JMA_12470, JMA_13220), as in step 9 of module M00009.
8. (S)-Malate <=> Oxaloacetate. Reaction R00342 (JMA_24220), as in step 10 of module M00009. Alternatively: Reaction R00361 (JMA_35120), as in step 10 of module M00009.

De novo pyrimidine biosynthesis, glutamine (+ PRPP) => UMP (module M00051, partly present)
1. L-Glutamine <=> Carbamoyl phosphate. 2 ATP + L-Glutamine + HCO3- + H2O <=> 2 ADP + Orthophosphate + L-Glutamate + Carbamoyl phosphate (R00575, EC 6.3.5.5). Catalysed by carbamoyl-phosphate synthase large subunit: JMA_16190, JMA_31900; carbamoyl-phosphate synthase small subunit: JMA_16180, JMA_31890.
2. Carbamoyl phosphate <=> N-Carbamoyl-L-aspartate. Carbamoyl phosphate + L-Aspartate <=> Orthophosphate + N-Carbamoyl-L-aspartate (R01397, EC 2.1.3.2). Catalysed by aspartate carbamoyltransferase catalytic subunit: JMA_16160.
3. N-Carbamoyl-L-aspartate <=> (S)-Dihydroorotate. (S)-Dihydroorotate + H2O <=> N-Carbamoyl-L-aspartate (R01993, EC 3.5.2.3). Catalysed by dihydroorotase: JMA_16170.
4. (S)-Dihydroorotate <=> Orotate. (S)-Dihydroorotate + NAD+ <=> Orotate + H+ + NADH (R01869, EC 1.3.1.14). Catalysed by dihydroorotate dehydrogenase electron transfer subunit: JMA_16200; dihydroorotate dehydrogenase (NAD+) catalytic subunit: JMA_16210.
5. Orotate + 5-Phospho-alpha-D-ribose 1-diphosphate <=> Orotidine 5'-phosphate. Orotidine 5'-phosphate + Diphosphate <=> Orotate + 5-Phospho-alpha-D-ribose 1-diphosphate (R01870, EC 2.4.2.10). Catalysed by orotate phosphoribosyltransferase: JMA_16230.
6. Orotidine 5'-phosphate <=> UMP. Orotidine 5'-phosphate <=> UMP + CO2 (R00965, EC 4.1.1.23). Catalysed by orotidine-5'-phosphate decarboxylase: JMA_16220.

NAD biosynthesis, tryptophan => quinolinate => NAD (module M00912, partly present)
1. L-Tryptophan <=> L-Formylkynurenine. L-Tryptophan + Oxygen <=> L-Formylkynurenine (R00678, EC 1.13.11.11). Catalysed by tryptophan 2,3-dioxygenase: JMA_14430.
2. L-Formylkynurenine <=> L-Kynurenine. L-Formylkynurenine + H2O <=> Formate + L-Kynurenine (R01959, EC 3.5.1.9). Catalysed by arylformamidase: JMA_13120.
3. L-Kynurenine <=> 3-Hydroxy-L-kynurenine. Reaction R01960. No gene is listed for this step.
4. 3-Hydroxy-L-kynurenine <=> 3-Hydroxyanthranilate. 3-Hydroxy-L-kynurenine + H2O <=> 3-Hydroxyanthranilate + L-Alanine (R02668, EC 3.7.1.3). Catalysed by kynureninase: JMA_13110.
5. 3-Hydroxyanthranilate <=> 2-Amino-3-carboxymuconate semialdehyde. Reaction R02665. No gene is listed for this step.
6. 2-Amino-3-carboxymuconate semialdehyde <=> Quinolinate. Quinolinate + H2O <=> 2-Amino-3-carboxymuconate semialdehyde (R04293). Non-enzymatic.
7. Quinolinate <=> Nicotinate D-ribonucleotide. Reaction R03348 (JMA_35840), as in step 3 of module M00115.
8. Nicotinate D-ribonucleotide <=> Deamino-NAD+. Reaction R03005 (JMA_22740), as in step 4 of module M00115.
9. Deamino-NAD+ <=> NAD+. Reaction R00189 (JMA_11020), as in step 5 of module M00115.

Semi-phosphorylative Entner-Doudoroff pathway, gluconate => glycerate-3P (module M00308, partly present)
1. D-Gluconic acid <=> 2-Dehydro-3-deoxy-D-gluconate. Reaction R01538. No gene is listed for this step.
2. 2-Dehydro-3-deoxy-D-gluconate <=> 2-Dehydro-3-deoxy-6-phospho-D-gluconate. ATP + 2-Dehydro-3-deoxy-D-gluconate <=> ADP + 2-Dehydro-3-deoxy-6-phospho-D-gluconate (R01541, EC 2.7.1.45). Catalysed by 2-dehydro-3-deoxygluconokinase: JMA_29180.
3. 2-Dehydro-3-deoxy-6-phospho-D-gluconate <=> D-Glyceraldehyde 3-phosphate + Pyruvate (R05605, EC 4.1.2.14). Catalysed by 2-dehydro-3-deoxyphosphogluconate aldolase / (4S)-4-hydroxy-2-oxoglutarate aldolase: JMA_29100.
4. D-Glyceraldehyde 3-phosphate <=> 3-Phospho-D-glyceroyl phosphate. Reaction R01061 (JMA_26950, JMA_24130), as in step 6 of module M00001. Alternatively: Reaction R01063 (JMA_24130), as in step 6 of module M00001.
5. 3-Phospho-D-glyceroyl phosphate <=> 3-Phospho-D-glycerate. Reaction R01512 (JMA_26940), as in step 7 of module M00001.

Pyrimidine deoxyribonucleotide biosynthesis, UDP => dTTP (module M00938, partly present)
1. UDP <=> dUDP. Reaction R02018 (JMA_10610, JMA_21140, JMA_21160, JMA_42510, JMA_42520, JMA_10620, JMA_42530), as in step 7 of module M00053.
2. dUDP <=> dUTP. Reaction R02331 (JMA_19870), as in step 8 of module M00053.
3. dUTP <=> dUMP. Reaction R02100. No gene is listed for this step.
4. dUMP <=> dTMP. dUMP + 5,10-Methylenetetrahydrofolate <=> Dihydrofolate + dTMP (R02101, EC 2.1.1.45). Catalysed by thymidylate synthase: JMA_19190, JMA_41870.
5. dTMP <=> dTDP. ATP + dTMP <=> ADP + dTDP (R02094, EC 2.7.4.9). Catalysed by dTMP kinase: JMA_00440, JMA_41690.
6. dTDP <=> dTTP. ATP + dTDP <=> ADP + dTTP (R02093, EC 2.7.4.6). Catalysed by nucleoside-diphosphate kinase: JMA_19870.

Tyrosine degradation, tyrosine => homogentisate (module M00044, partly present)
1. L-Tyrosine <=> 3-(4-Hydroxyphenyl)pyruvate. L-Tyrosine + 2-Oxoglutarate <=> 3-(4-Hydroxyphenyl)pyruvate + L-Glutamate (R00734, EC 2.6.1.1, 2.6.1.9). Catalysed by aspartate aminotransferase: JMA_19560; histidinol-phosphate aminotransferase: JMA_19820.
2. 3-(4-Hydroxyphenyl)pyruvate <=> Homogentisate. 3-(4-Hydroxyphenyl)pyruvate + Oxygen <=> Homogentisate + CO2 (R02521, EC 1.13.11.27). Catalysed by 4-hydroxyphenylpyruvate dioxygenase: JMA_35960.
3. Homogentisate <=> 4-Maleylacetoacetate. Homogentisate + Oxygen <=> 4-Maleylacetoacetate (R02519, EC 1.13.11.5). Catalysed by homogentisate 1,2-dioxygenase: JMA_35930.
4. 4-Maleylacetoacetate <=> 4-Fumarylacetoacetate. Reaction R03181. No gene is listed for this step.
5. 4-Fumarylacetoacetate <=> Acetoacetate + Fumarate. Acetoacetate + Fumarate <=> 4-Fumarylacetoacetate + H2O (R01364, EC 3.7.1.2). Catalysed by fumarylacetoacetase: JMA_35940.

Adenine ribonucleotide degradation, AMP => Urate (module M00958, partly present)
1. AMP <=> IMP. Reaction R00181. No gene is listed for this step.
2. IMP <=> Inosine. IMP + H2O <=> Inosine + Orthophosphate (R01126, EC 3.1.3.5). Catalysed by 5'-nucleotidase: JMA_26230, JMA_42600; 5'-nucleotidase / UDP-sugar diphosphatase: JMA_28820, JMA_28850.
3. From the substrate of step 1: AMP <=> Adenosine. AMP + H2O <=> Adenosine + Orthophosphate (R00183, EC 3.1.3.5). Catalysed by 5'-nucleotidase: JMA_26230, JMA_42600; 5'-nucleotidase / UDP-sugar diphosphatase: JMA_28820, JMA_28850.
4. Adenosine <=> Inosine. Adenosine + H2O <=> Inosine + Ammonia (R01560, EC 3.5.4.4). Catalysed by purine-nucleoside/S-methyl-5'-thioadenosine phosphorylase / adenosine deaminase: JMA_16050.
5. Inosine <=> Hypoxanthine. Inosine + Orthophosphate <=> Hypoxanthine + alpha-D-Ribose 1-phosphate (R01863, EC 2.4.2.1). Catalysed by purine-nucleoside phosphorylase: JMA_19080; purine-nucleoside/S-methyl-5'-thioadenosine phosphorylase / adenosine deaminase: JMA_16050.
6. Hypoxanthine <=> Xanthine. Reaction R01768 or R01769. No gene is listed for this step.
7. Xanthine <=> Urate. Reaction R02103 or R02107. No gene is listed for this step.

Phenylalanine biosynthesis, chorismate => phenylpyruvate => phenylalanine (module M00024, partly present)
1. Chorismate <=> Prephenate (R01715, EC 5.4.99.5). Catalysed by chorismate mutase: JMA_19830; chorismate mutase: JMA_23270; 3-deoxy-7-phosphoheptulonate synthase / chorismate mutase: JMA_24920.
2. Prephenate <=> Phenylpyruvate. Prephenate <=> Phenylpyruvate + H2O + CO2 (R01373, EC 4.2.1.51). Catalysed by prephenate dehydratase: JMA_23260.
3. Phenylpyruvate <=> L-Phenylalanine. L-Phenylalanine + 2-Oxoglutarate <=> Phenylpyruvate + L-Glutamate (R00694, EC 2.6.1.1, 2.6.1.9). Catalysed by aspartate aminotransferase: JMA_19560; histidinol-phosphate aminotransferase: JMA_19820.

Propanoyl-CoA metabolism, propanoyl-CoA => succinyl-CoA (module M00741, partly present)
1. Propanoyl-CoA <=> (S)-Methylmalonyl-CoA. ATP + Propanoyl-CoA + HCO3- <=> ADP + Orthophosphate + (S)-Methylmalonyl-CoA (R01859, EC 6.4.1.3). Catalysed by propionyl-CoA carboxylase beta subunit: JMA_20660.
2. (S)-Methylmalonyl-CoA <=> (R)-Methylmalonyl-CoA. (R)-Methylmalonyl-CoA <=> (S)-Methylmalonyl-CoA (R02765, EC 5.1.99.1). Catalysed by methylmalonyl-CoA/ethylmalonyl-CoA epimerase: JMA_20670.
3. (R)-Methylmalonyl-CoA <=> Succinyl-CoA (R00833, EC 5.4.99.2). Catalysed by methylmalonyl-CoA mutase: JMA_20740, JMA_20750.

Isoleucine biosynthesis, pyruvate => 2-oxobutanoate (module M00535, partly present)
1. Pyruvate <=> (R)-2-Methylmalate. Reaction R07399. No gene is listed for this step.
2. (R)-2-Methylmalate <=> 2-Methylmaleate. (R)-2-Methylmalate <=> 2-Methylmaleate + H2O (R03896, EC 4.2.1.35). Catalysed by 3-isopropylmalate/(R)-2-methylmalate dehydratase large subunit: JMA_15420; 3-isopropylmalate/(R)-2-methylmalate dehydratase small subunit: JMA_15430.
3. 2-Methylmaleate <=> D-erythro-3-Methylmalate. 2-Methylmaleate + H2O <=> D-erythro-3-Methylmalate (R03898, EC 4.2.1.35). Catalysed by 3-isopropylmalate/(R)-2-methylmalate dehydratase large subunit: JMA_15420; 3-isopropylmalate/(R)-2-methylmalate dehydratase small subunit: JMA_15430.
4. D-erythro-3-Methylmalate <=> 2-Oxobutanoate. 2-Oxobutanoate + CO2 + NADH + H+ <=> D-erythro-3-Methylmalate + NAD+ (R00994, EC 1.1.1.85). Catalysed by 3-isopropylmalate dehydrogenase: JMA_15410.

Guanine ribonucleotide degradation, GMP => Urate (module M00959, partly present)
1. GMP <=> Guanosine. GMP + H2O <=> Guanosine + Orthophosphate (R01227, EC 3.1.3.5). Catalysed by 5'-nucleotidase: JMA_26230, JMA_42600; 5'-nucleotidase / UDP-sugar diphosphatase: JMA_28820, JMA_28850.
2. Guanosine <=> Guanine. Guanosine + Orthophosphate <=> Guanine + alpha-D-Ribose 1-phosphate (R02147, EC 2.4.2.1). Catalysed by purine-nucleoside phosphorylase: JMA_19080; purine-nucleoside/S-methyl-5'-thioadenosine phosphorylase / adenosine deaminase: JMA_16050.
3. Guanine <=> Xanthine. Guanine + H2O <=> Xanthine + Ammonia (R01676, EC 3.5.4.3). Catalysed by guanine deaminase: JMA_35040.
4. Xanthine <=> Urate. Reaction R02103 or R02107. No gene is listed for this step.

Sulfoquinovosyldiacylglycerol (SQDG) biosynthesis, glucose-1P => SQDG (module M01048, partly present)
1. D-Glucose 1-phosphate <=> UDP-glucose. Reaction R00289 (JMA_28930, JMA_34010), as in step 1 of module M00854.
2. UDP-glucose <=> UDP-6-sulfoquinovose. UDP-glucose + Sulfite <=> UDP-6-sulfoquinovose + H2O (R05775, EC 3.13.1.1). Catalysed by UDP-sulfoquinovose synthase: JMA_33220.
3. UDP-6-sulfoquinovose + 1,2-Diacyl-sn-glycerol <=> Sulfoquinovosyldiacylglycerol. UDP-6-sulfoquinovose + 1,2-Diacyl-sn-glycerol <=> Sulfoquinovosyldiacylglycerol + UDP (R06867). Catalysed by sulfoquinovosyltransferase: JMA_33210.

CMP-Pse5Ac7Ac biosynthesis, UDP-GlcNAc => CMP-Pse5Ac7Ac (module M01007, partly present)
1. UDP-N-acetyl-alpha-D-glucosamine <=> UDP-2-acetamido-2,6-dideoxy-beta-L-arabino-hexos-4-ulose. UDP-N-acetyl-alpha-D-glucosamine <=> UDP-2-acetamido-2,6-dideoxy-beta-L-arabino-hexos-4-ulose + H2O (R09697, EC 4.2.1.115). Catalysed by UDP-N-acetylglucosamine 4,6-dehydratase: JMA_28210.
2. UDP-2-acetamido-2,6-dideoxy-beta-L-arabino-hexos-4-ulose <=> UDP-4-amino-4,6-dideoxy-N-acetyl-beta-L-altrosamine. Reaction R09825. No gene is listed for this step.
3. UDP-4-amino-4,6-dideoxy-N-acetyl-beta-L-altrosamine <=> UDP-2,4-bis(acetamido)-2,4,6-trideoxy-beta-L-altropyranose. Reaction R09842. No gene is listed for this step.
4. UDP-2,4-bis(acetamido)-2,4,6-trideoxy-beta-L-altropyranose <=> 2,4-Bis(acetamido)-2,4,6-trideoxy-beta-L-altropyranose. UDP-2,4-bis(acetamido)-2,4,6-trideoxy-beta-L-altropyranose + H2O <=> 2,4-Bis(acetamido)-2,4,6-trideoxy-beta-L-altropyranose + UDP (R09834, EC 3.6.1.57). Catalysed by UDP-2,4-diacetamido-2,4,6-trideoxy-beta-L-altropyranose hydrolase: JMA_28180.
5. 2,4-Bis(acetamido)-2,4,6-trideoxy-beta-L-altropyranose <=> Pseudaminic acid. 2,4-Bis(acetamido)-2,4,6-trideoxy-beta-L-altropyranose + Phosphoenolpyruvate + H2O <=> Pseudaminic acid + Orthophosphate (R09841, EC 2.5.1.97). Catalysed by pseudaminic acid synthase: JMA_28170.
6. Pseudaminic acid <=> CMP-pseudaminic acid. Reaction R09843. No gene is listed for this step.

Glycogen degradation, glycogen => glucose-6P (module M00855, partly present)
1. Starch <=> D-Glucose 1-phosphate. Starch + Orthophosphate <=> Amylose + D-Glucose 1-phosphate (R02111, EC 2.4.1.1). Catalysed by glycogen phosphorylase: JMA_11370; pullulanase: JMA_07810, JMA_33460, JMA_43190.
2. D-Glucose 1-phosphate <=> D-Glucose 6-phosphate (R08639, EC 5.4.2.2). Catalysed by phosphoglucomutase: JMA_12960.

UDP-GalNAcA biosynthesis, UDP-GlcNAc => UDP-GalNAcA (module M01036, partly present)
1. UDP-N-acetyl-alpha-D-glucosamine <=> UDP-N-acetyl-2-amino-2-deoxy-D-glucuronate. UDP-N-acetyl-alpha-D-glucosamine + 2 NAD+ + H2O <=> UDP-N-acetyl-2-amino-2-deoxy-D-glucuronate + 2 NADH + 2 H+ (R00421, EC 1.1.1.136). Catalysed by UDP-N-acetyl-D-glucosamine/UDP-N-acetyl-D-galactosamine dehydrogenase: JMA_29410.
2. UDP-N-acetyl-2-amino-2-deoxy-D-glucuronate <=> UDP-N-acetyl-D-galactosaminuronic acid. Reaction R08706. No gene is listed for this step.
3. From the substrate of step 1: UDP-N-acetyl-alpha-D-glucosamine <=> UDP-N-acetyl-D-galactosamine. Reaction R00418. No gene is listed for this step.
4. UDP-N-acetyl-D-galactosamine <=> UDP-N-acetyl-D-galactosaminuronic acid. UDP-N-acetyl-D-galactosamine + 2 NAD+ + H2O <=> UDP-N-acetyl-D-galactosaminuronic acid + 2 NADH + 2 H+ (R06894, EC 1.1.1.-). Catalysed by UDP-N-acetyl-D-glucosamine/UDP-N-acetyl-D-galactosamine dehydrogenase: JMA_29410.

UDP-Xyl/L-Ara biosynthesis, UDP-Glc => UDP-Xyl => UDP-L-Ala (module M00997, partly present)
1. UDP-glucose <=> UDP-glucuronate. UDP-glucose + H2O + 2 NAD+ <=> UDP-glucuronate + 2 NADH + 2 H+ (R00286, EC 1.1.1.22). Catalysed by UDPglucose 6-dehydrogenase: JMA_33780.
2. UDP-glucuronate <=> UDP-D-xylose. UDP-glucuronate <=> UDP-D-xylose + CO2 (R01384, EC 4.1.1.35). Catalysed by UDP-glucuronate decarboxylase: JMA_33790.
3. UDP-D-xylose <=> UDP-L-arabinose. Reaction R01473. No gene is listed for this step.

Further reactions
  Propenoyl-CoA <=> Propanoyl-CoA. Propanoyl-CoA + NADP+ <=> Propenoyl-CoA + NADPH + H+ (R00919, EC 1.3.1.-). Catalysed by acrylyl-CoA reductase (NADPH): JMA_32850.
  trans,trans-Farnesyl diphosphate <=> Presqualene diphosphate. 2 trans,trans-Farnesyl diphosphate <=> Diphosphate + Presqualene diphosphate (R00702, EC 2.5.1.96). Catalysed by 4,4'-diapophytoene synthase: JMA_13810.
  Catechol <=> 2-Hydroxymuconate semialdehyde. Catechol + Oxygen <=> 2-Hydroxymuconate semialdehyde (R00816, EC 1.13.11.2). Catalysed by catechol 2,3-dioxygenase: JMA_05400.
  2-Hydroxymuconate <=> gamma-Oxalocrotonate (R03966, EC 5.3.2.6). Catalysed by 4-oxalocrotonate tautomerase: JMA_30920.
  4-Methylcatechol <=> 2-Hydroxy-5-methyl-cis,cis-muconic semialdehyde. 4-Methylcatechol + Oxygen <=> 2-Hydroxy-5-methyl-cis,cis-muconic semialdehyde (R05295, EC 1.13.11.2). Catalysed by catechol 2,3-dioxygenase: JMA_05400.
  2-Hydroxy-5-methyl-cis,cis-muconate <=> 2-Oxo-5-methyl-cis-muconate (R05389, EC 5.3.2.6). Catalysed by 4-oxalocrotonate tautomerase: JMA_30920.
  3-Oxo-OPC8-CoA <=> OPC6-CoA. OPC6-CoA + Acetyl-CoA <=> CoA + 3-Oxo-OPC8-CoA (R07891, EC 2.3.1.16). Catalysed by acetyl-CoA acyltransferase: JMA_26430.
  3-Oxo-OPC6-CoA <=> OPC4-CoA. OPC4-CoA + Acetyl-CoA <=> CoA + 3-Oxo-OPC6-CoA (R07895, EC 2.3.1.16). Catalysed by acetyl-CoA acyltransferase: JMA_26430.
  3-Oxo-OPC4-CoA <=> (+)-7-Isojasmonic acid CoA. (+)-7-Isojasmonic acid CoA + Acetyl-CoA <=> CoA + 3-Oxo-OPC4-CoA (R07899, EC 2.3.1.16). Catalysed by acetyl-CoA acyltransferase: JMA_26430.
  Pyruvate <=> Oxaloacetate. ATP + Pyruvate + HCO3- <=> ADP + Orthophosphate + Oxaloacetate (R00344, EC 6.4.1.1). Catalysed by pyruvate carboxylase: JMA_15500.
  (R)-3-Hydroxybutanoyl-CoA <=> Crotonoyl-CoA. (R)-3-Hydroxybutanoyl-CoA <=> Crotonoyl-CoA + H2O (R03027, EC 4.2.1.55). Catalysed by 3-hydroxybutyryl-CoA dehydratase: JMA_24210.
  (2S)-Ethylmalonyl-CoA <=> (2R)-Ethylmalonyl-CoA (R09979, EC 5.1.99.1). Catalysed by methylmalonyl-CoA/ethylmalonyl-CoA epimerase: JMA_20670.
  2-Oxoglutarate <=> L-Glutamate. L-Glutamate + NADP+ + H2O <=> 2-Oxoglutarate + Ammonia + NADPH + H+ (R00248, EC 1.4.1.13, 1.4.1.3). Catalysed by glutamate dehydrogenase (NAD(P)+): JMA_06310; glutamate synthase (NADPH) large chain: JMA_34190; glutamate synthase (NADPH) small chain: JMA_34180.
  D-Erythrose 4-phosphate + Glycerone phosphate <=> Sedoheptulose 1,7-bisphosphate. Sedoheptulose 1,7-bisphosphate <=> Glycerone phosphate + D-Erythrose 4-phosphate (R01829, EC 4.1.2.13). Catalysed by fructose-bisphosphate aldolase, class I: JMA_35110; fructose-bisphosphate aldolase, class II: JMA_30460.
  Cobyrinate <=> Cob(II)yrinate a,c diamide. Cobyrinate + 2 L-Glutamine + 2 ATP + 2 H2O <=> Cob(II)yrinate a,c diamide + 2 L-Glutamate + 2 ADP + 2 Orthophosphate (R05815, EC 6.3.5.11). Catalysed by cobyrinic acid a,c-diamide synthase: JMA_09350.
  5-Oxopentanoate <=> Glutarate. 5-Oxopentanoate + NAD+ + H2O <=> Glutarate + NADH + H+ (R02401, EC 1.2.1.20). Catalysed by succinate-semialdehyde dehydrogenase / glutarate-semialdehyde dehydrogenase: JMA_06260.
  L-Lysine <=> D-Lysine (R00460, EC 5.1.1.10). Catalysed by amino-acid racemase: JMA_03540.
  L-2-Aminoadipate <=> 2-Oxoadipate. L-2-Aminoadipate + 2-Oxoglutarate <=> 2-Oxoadipate + L-Glutamate (R01939, EC 2.6.1.39). Catalysed by 2-aminoadipate transaminase: JMA_28660.
  Hydrogenobyrinate <=> Hydrogenobyrinate a,c diamide. Hydrogenobyrinate + 2 L-Glutamine + 2 ATP + 2 H2O <=> Hydrogenobyrinate a,c diamide + 2 Orthophosphate + 2 L-Glutamate + 2 ADP (R05224, EC 6.3.5.9). Catalysed by cobyrinic acid a,c-diamide synthase: JMA_09350.
  Hydroxypyruvate <=> D-Glycerate. D-Glycerate + NAD+ <=> Hydroxypyruvate + NADH + H+ (R01388, EC 1.1.1.26). Catalysed by glyoxylate reductase: JMA_26120.
  D-Glycerate <=> 2-Phospho-D-glycerate. D-Glycerate + ATP <=> 2-Phospho-D-glycerate + ADP (R08572, EC 2.7.1.165). Catalysed by glycerate 2-kinase: JMA_34410.
  2-Phosphoglycolate <=> Glycolate. 2-Phosphoglycolate + H2O <=> Glycolate + Orthophosphate (R01334, EC 3.1.3.18). Catalysed by phosphoglycolate phosphatase: JMA_04970, JMA_06970, JMA_26530.
  Glyoxylate + L-Glutamate <=> 2-Oxoglutarate + Glycine. Glycine + 2-Oxoglutarate <=> Glyoxylate + L-Glutamate (R00372, EC 2.6.1.-). Catalysed by 2-aminoadipate transaminase: JMA_28660.
  Glyoxylate <=> Glycine. L-Alanine + Glyoxylate <=> Pyruvate + Glycine (R00369, EC 2.6.1.-). Catalysed by 2-aminoadipate transaminase: JMA_28660.
  Uridine <=> alpha-D-Ribose 1-phosphate. Uridine + Orthophosphate <=> Uracil + alpha-D-Ribose 1-phosphate (R01876, EC 2.4.2.2). Catalysed by pyrimidine-nucleoside phosphorylase: JMA_20370.
  2-Methoxy-6-all-trans-polyprenyl-1,4-benzoquinol <=> 5-Methoxy-2-methyl-3-(all-trans-polyprenyl)benzene-1,4-diol. S-Adenosyl-L-methionine + 2-Methoxy-6-all-trans-polyprenyl-1,4-benzoquinol <=> S-Adenosyl-L-homocysteine + 5-Methoxy-2-methyl-3-(all-trans-polyprenyl)benzene-1,4-diol (R09737, EC 2.1.1.201). Catalysed by demethylmenaquinone methyltransferase / 2-methoxy-6-polyprenyl-1,4-benzoquinol methylase: JMA_19890.
  D-Xylulose <=> D-Xylulose 5-phosphate. ATP + D-Xylulose <=> ADP + D-Xylulose 5-phosphate (R01639, EC 2.7.1.17). Catalysed by xylulokinase: JMA_28000.
  2-(1,2-Epoxy-1,2-dihydrophenyl)acetyl-CoA <=> 2-Oxepin-2(3H)-ylideneacetyl-CoA (R09837, EC 5.3.3.18). Catalysed by 2-(1,2-epoxy-1,2-dihydrophenyl)acetyl-CoA isomerase: JMA_13300.
  3-Oxo-5,6-dehydrosuberyl-CoA <=> 5-Carboxy-2-pentenoyl-CoA. 3-Oxo-5,6-dehydrosuberyl-CoA + CoA <=> 5-Carboxy-2-pentenoyl-CoA + Acetyl-CoA (R09839, EC 2.3.1.223). Catalysed by 2-(1,2-epoxy-1,2-dihydrophenyl)acetyl-CoA isomerase: JMA_13300.
  (3S)-3-Hydroxyadipyl-CoA <=> 3-Oxoadipyl-CoA. (3S)-3-Hydroxyadipyl-CoA + NAD+ <=> 3-Oxoadipyl-CoA + NADH + H+ (R06941, EC 1.1.1.157). Catalysed by 3-hydroxybutyryl-CoA dehydrogenase: JMA_08920, JMA_30580.
  3-Oxoadipyl-CoA <=> Succinyl-CoA. Succinyl-CoA + Acetyl-CoA <=> CoA + 3-Oxoadipyl-CoA (R00829, EC 2.3.1.16). Catalysed by acetyl-CoA acyltransferase: JMA_26430.
  L-Galactose <=> L-Galactono-1,4-lactone. L-Galactose + NAD+ <=> L-Galactono-1,4-lactone + NADH + H+ (R07675, EC 1.1.1.122). Catalysed by D-threo-aldose 1-dehydrogenase: JMA_10050.
  Oxaloacetate <=> L-Aspartate. L-Aspartate + 2-Oxoglutarate <=> Oxaloacetate + L-Glutamate (R00355, EC 2.6.1.1). Catalysed by aspartate aminotransferase: JMA_19560.
  Anthraniloyl-CoA <=> 2-Methylquinolin-4-ol. Anthraniloyl-CoA + 2 Malonyl-CoA <=> 2-Methylquinolin-4-ol + 3 CO2 + 3 CoA (R12049, EC 2.3.1.-). Catalysed by acyl carrier protein: JMA_16490.
  Indoleglycerol phosphate <=> Indole. Indoleglycerol phosphate <=> Indole + D-Glyceraldehyde 3-phosphate (R02340, EC 4.2.1.20). Catalysed by tryptophan synthase alpha chain: JMA_18770; tryptophan synthase beta chain: JMA_18780.
  Acetate <=> Acetyl-CoA. ATP + Acetate + CoA <=> AMP + Diphosphate + Acetyl-CoA (R00235, EC 6.2.1.1). Catalysed by acetyl-CoA synthetase: JMA_05710, JMA_24850.
  5,10-Methylenetetrahydrofolate <=> 5-Methyltetrahydrofolate. 5-Methyltetrahydrofolate + NAD+ <=> 5,10-Methylenetetrahydrofolate + NADH + H+ (R07168, EC 1.5.1.54). Catalysed by methionine synthase / methylenetetrahydrofolate reductase (NADH): JMA_11950.
  2-Oxo-3-hydroxy-4-phosphobutanoate <=> O-Phospho-4-hydroxy-L-threonine. O-Phospho-4-hydroxy-L-threonine + 2-Oxoglutarate <=> 2-Oxo-3-hydroxy-4-phosphobutanoate + L-Glutamate (R05085, EC 2.6.1.52). Catalysed by phosphoserine aminotransferase: JMA_29740.
  Thiamin monophosphate <=> Thiamine. Thiamin monophosphate + H2O <=> Thiamine + Orthophosphate (R02135, EC 3.1.3.1, 3.1.3.100). Catalysed by alkaline phosphatase: JMA_28910; ribosome biogenesis GTPase / thiamine phosphate phosphatase: JMA_07560, JMA_16360.
